L-lysine degradation V in an organism or community that the file does not name
Subsystem of GCA_002959915.1 (dienerlab/2026_strain_course), a genome-scale metabolic model of an organism or community that the file does not name. It holds 5 reactions and 3 genes.

1. glutamine racemase (rxn00417_c0), EC 5.1.1.10, 5.1.1.1
   L-Glutamine <-> D-Glutamine  (cytosol)
   Genes: PPDE01000001_1_35 or PPDE01000001_1_36 or PPDE01000005_1_89

2. serine racemase (rxn00425_c0), EC 5.1.1.10, 5.1.1.1
   L-Serine <-> D-Serine  (cytosol)
   Genes: PPDE01000001_1_35 or PPDE01000001_1_36 or PPDE01000005_1_89

3. ornithine racemase (rxn00472_c0), EC 5.1.1.10, 5.1.1.1
   Ornithine <-> D-Ornithine  (cytosol)
   Genes: PPDE01000001_1_35 or PPDE01000001_1_36 or PPDE01000005_1_89

4. 2-Amino-3-mercaptopropionic acid racemase (rxn00652_c0), EC 5.1.1.10, 5.1.1.1
   L-Cysteine <-> D-Cysteine  (cytosol)
   Genes: PPDE01000001_1_35 or PPDE01000001_1_36 or PPDE01000005_1_89

5. amino-acid racemase (rxn05955_c0), EC 5.1.1.10, 5.1.1.1
   L-Amino acid <-> D-Amino acid  (cytosol)
   Genes: PPDE01000001_1_35 or PPDE01000001_1_36 or PPDE01000005_1_89